Lactobacillus plantarum strain Lp1610 (Tjmoutinho/Lactobacillus): Peptidoglycan biosynthesis
Organism: Lactiplantibacillus plantarum
7 reactions and 5 genes.
The model file names no subsystems; reactions are grouped by the subsystem or pathway that their identifiers have in BiGG, VMH, KEGG or MetaCyc, so a group may be only a fragment of its pathway.

- ATP + L-Lysine + UDP-N-acetylmuramoyl-L-alanyl-D-glutamate <-> ADP + Phosphate + H+ + UDP-N-acetylmuramoyl-L-alanyl-D-glutamyl-L-lysine in the cytosol. UDP-N-acetylmuramoyl-L-alanyl-D-glutamate:L-lysine gamma-ligase (ADP-forming) (EC 6.3.2.7), encoded by 1590_._180_._peg_._106.
- H2O + Bactoprenyl diphosphate -> Phosphate + 2 H+ + Undecaprenylphosphate in the cytosol. Undecaprenyl-diphosphate phosphohydrolase (EC 3.6.1.27), encoded by 1590_._180_._peg_._1865.
- Undecaprenylphosphate + UDPMurAc(oyl-L-Ala-D-gamma-Glu-L-Lys-D-Ala-D-Ala) <-> UMP + MurAc(oyl-L-Ala-D-gamma-Glu-L-Lys-D-Ala-D-Ala)-diphospho- undecaprenol in the cytosol. UDPMurAc(oyl-L-Ala-D-gamma-Glu-L-Lys-D-Ala-D-Ala):undecaprenyl-phosphate phospho-N-acetylmuramoyl-pentapeptide-transferase (EC 2.7.8.13), encoded by 1590_._180_._peg_._1023.
- Undecaprenylphosphate + UDP-N-acetylmuramoyl-L-alanyl-D-glutamyl-6-carboxy-L-lysyl-D-alanyl- D-alanine <-> UMP + Undecaprenyl-diphospho-N-acetylmuramoyl-L-alanyl-D-glutamyl-meso-2-6-diaminopimeloyl-D-alanyl-D-alanine in the cytosol. UDP-N-acetylmuramoyl-L-alanyl-gamma-D-glutamyl-meso-2,6-diaminopimeloyl-D-alanyl-D-alanine:undecaprenyl-phosphate phospho-N-acetylmuramoyl-pentapeptide-transferase (EC 2.7.8.13), encoded by 1590_._180_._peg_._1023.
- UDP-N-acetylglucosamine + Undecaprenyl-diphospho-N-acetylmuramoyl-L-alanyl-D-glutamyl-meso-2-6-diaminopimeloyl-D-alanyl-D-alanine <-> UDP + Undecaprenyl-diphospho-N-acetylmuramoyl--N-acetylglucosamine-L-ala-D-glu-meso-2-6-diaminopimeloyl-D-ala-D-ala in the cytosol. UDP-N-acetyl-D-glucosamine:undecaprenyl-diphospho-N-acetylmuramoyl-L-alanyl-gamma-D-glutamyl-meso-2,6-diaminopimeloyl-D-alanyl-D-alanine 4-beta-N-acetylglucosaminlytransferase (EC 2.4.1.227), encoded by 1590_._180_._peg_._1021.
- UDP-N-acetylglucosamine + MurAc(oyl-L-Ala-D-gamma-Glu-L-Lys-D-Ala-D-Ala)-diphospho- undecaprenol <-> UDP + Undecaprenyl-diphospho-N-acetylmuramoyl-(N-acetylglucosamine)-L-alanyl-gamma-D-glutamyl-L-lysyl-D-alanyl-D-alanine in the cytosol. UDP-N-acetyl-D-glucosamine:N-acetyl-alpha-D-muramyl(oyl-L-Ala-gamma-D-Glu-L-Lys-D-Ala-D-Ala)-diphosphoundecaprenol 4-beta-N-acetylglucosaminlytransferase (EC 2.4.1.227), encoded by 1590_._180_._peg_._1021.
- ATP + NH3 + Undecaprenyl-diphospho-N-acetylmuramoyl-(N-acetylglucosamine)-L-alanyl-gamma-D-glutamyl-L-lysyl-D-alanyl-D-alanine -> ADP + Phosphate + H+ + Undecaprenyl-diphospho-N-acetylmuramoyl-(N-acetylglucosamine)-L-alanyl-D-isoglutaminyl-L-lysyl-D-alanyl-D-alanine in the cytosol. Undecaprenyl-diphospho-N-acetylmuramoyl-(N-acetylglucosamine)-L-alanyl-gamma-D-glutamyl-L-lysyl-D-alanyl-D-alanine:ammonia ligase (ADP-forming) (EC 6.3.5.-), encoded by 1590_._180_._peg_._116.